AGORA2 Sutterella wadsworthensis 3 1 45B: Citric acid cycle
Organism: Sutterella wadsworthensis 3 1 45B
11 reactions and 13 genes.

1. aconitase (half-reaction A, Citrate hydro-lyase), EC 4.2.1.3
   Citrate <-> cis-Aconitate + Water  (cytosol)
   Genes: 742821.3.peg.1266

2. aconitase (half-reaction B, Isocitrate hydro-lyase), EC 4.2.1.3
   cis-Aconitate + Water <-> Isocitrate  (cytosol)
   Genes: 742821.3.peg.1266

3. Citrate Lyase, EC 4.1.3.6
   Citrate -> Acetate + Oxaloacetate  (cytosol)
   Genes: 742821.3.peg.201 and 742821.3.peg.202 and 742821.3.peg.203

4. Malate Dehydrogenase, EC 1.1.1.299, 1.1.1.37
   L-malate + Nicotinamide adenine dinucleotide <-> proton + Nicotinamide adenine dinucleotide - reduced + Oxaloacetate  (cytosol)
   Genes: 742821.3.2054_38.peg

5. fumarate reductase, EC 1.3.99.1
   Fumarate + Menaquinol 8 -> Menaquinone 8 + Succinate  (cytosol)
   Genes: 742821.3.1078_22.peg or 742821.3.2191_25.peg

6. succinate dehydrogenase (irreversible) (menaquinone8)
   Menaquinone 8 + Succinate -> Fumarate + Menaquinol 8  (cytosol)
   Genes: 742821.3.peg.1077 and 742821.3.peg.1078

7. fumarate reductase, EC 1.3.99.1
   2-Demethylmenaquinol 8 + Fumarate -> 2-Demethylmenaquinone 8 + Succinate  (cytosol)
   Genes: 742821.3.1078_22.peg or 742821.3.2191_25.peg

8. fumarate reductase, EC 1.3.99.1
   Fumarate + Ubiquinol-8 -> Ubiquinone-8 + Succinate  (cytosol)

9. Fumarase, EC 4.2.1.2
   Fumarate + Water <-> L-malate  (cytosol)
   Genes: 742821.3.1174_36.peg

10. malic enzyme (NAD), EC 1.1.1.38
   L-malate + Nicotinamide adenine dinucleotide -> Carbon dioxide + Nicotinamide adenine dinucleotide - reduced + Pyruvate  (cytosol)
   Genes: 742821.3.peg.473 or 742821.3.peg.618

11. pyruvate carboxylase, EC 6.4.1.1
   ATP + Bicarbonate + Pyruvate -> ADP + proton + Oxaloacetate + hydrogenphosphate  (cytosol)
   Genes: 742821.3.peg.523

Genes: 742821.3.peg.1266, 742821.3.peg.201, 742821.3.peg.202, 742821.3.peg.203, 742821.3.1078_22.peg, 742821.3.2191_25.peg, 742821.3.1174_36.peg, 742821.3.2054_38.peg, 742821.3.peg.473, 742821.3.peg.618, 742821.3.peg.523, 742821.3.peg.1077, 742821.3.peg.1078